One subsystem of AGORA2 Klebsiella pneumoniae subsp pneumoniae KPNIH6, a genome-scale metabolic model of Klebsiella pneumoniae subsp pneumoniae KPNIH6, version 2.01: 68 reactions and 59 genes.
Reactions are grouped by the subsystem they have in other AGORA2 strains.

1. Atrazine: acetone transferase
   2 Atrazine + O2 <=> 2 Acetone + 2 Deisopropylatrazine  (cytoplasm)
   Genes: WP_004151219.1

2. Deethylatrazine monooxygenase
   2 Deethylatrazine + O2 <=> 2 Acetone + 2 Deisopropyldeethylatrazine  (cytoplasm)
   Genes: WP_004151219.1

3. Deisopropylatrazine monooxygenase
   2 Deisopropylatrazine + O2 <=> 2 Acetaldehyde + 2 Deisopropyldeethylatrazine  (cytoplasm)
   Genes: WP_004151219.1

4. Atrazine: Deethylatrazine methyltransferase
   2 Atrazine + O2 <=> 2 Acetaldehyde + 2 Deethylatrazine  (cytoplasm)
   Genes: WP_004151219.1

5. fluoroacetaldehyde:L-threonine aldehydetransferase
   Fluoroacetaldehyde + L-threonine <=> 4-Fluoro-L-threonine + Acetaldehyde  (cytoplasm)
   Genes: WP_004149616.1

6. alcophosphamide:NAD+ oxidoreductase
   Aldophosphamide + H+ + NADH <=> Alcophosphamide + NAD+  (cytoplasm)
   Genes: KPNIH6_RS18185 or KPNIH6_RS05085 or WP_002904422.1 or KPNIH6_RS16495 or WP_004151164.1 or KPNIH6_RS16115 or WP_004151427.1 or WP_002901258.1 or KPNIH6_RS14225 or KPNIH6_RS0128795 or WP_004151585.1 or KPNIH6_RS10815 or WP_002886990.1 or WP_002901714.1

7. 2-carboxybenzaldehyde dehydrogenase
   H2O + NAD+ + o-Formylbenzoic acid <=> 2 H+ + NADH + Phthalate  (cytoplasm)
   Genes: WP_002920570.1 or WP_002913227.1 or KPNIH6_RS18535 or WP_002905425.1 or KPNIH6_RS09695

8. 2-Hydroxy-6-oxo-6-(2-carboxyphenyl)-hexa-2,4-dienoate hydrolase
   2-Hydroxy-6-oxo-6-(2-carboxyphenyl)-hexa-2,4-dienoate + H2O <=> H+ + 2-Oxopent-4-enoate + Phthalate  (cytoplasm)
   Genes: KPNIH6_RS01980

9. 2-Hydroxy-6-oxo-(2-aminophenyl)-hexa-2,4-dienoate benzoylhydrolase
   2-Hydroxy-6-oxo-(2-aminophenyl)-hexa-2,4-dienoate + H2O <=> anthranilate + H+ + 2-Oxopent-4-enoate  (cytoplasm)
   Genes: KPNIH6_RS01980

10. 2-Hydroxy-6-oxo-octa-2,4-dienoate acylhydrolase
   2-Hydroxy-6-oxo-octa-2,4-dienoate + H2O <=> H+ + 2-Oxopent-4-enoate + Propionate  (cytoplasm)
   Genes: KPNIH6_RS01980

11. Cyclohexylamine:oxygen oxidoreductase (deaminating)
   Cyclohexylamine + H2O + O2 => Cyclohexanone + Hydrogen peroxide + Ammonium  (cytoplasm)
   Genes: WP_002914076.1 or KPNIH6_RS08385 or WP_004152217.1

12. (1-Hydroxycyclohexan-1-yl)acetyl-CoA cyclohexanone-lyase
   (1-Hydroxycyclohexan-1-yl)acetyl-CoA <=> Acetyl-CoA + Cyclohexanone + H+  (cytoplasm)
   Genes: KPNIH6_RS10395 or WP_004151836.1

13. Cyclohexane Reductase (NADH)
   Cyclohexane + H+ + NADH + O2 => Cyclohexanol + H2O + NAD+  (cytoplasm)
   Genes: WP_004151219.1

14. Chlorobenzene Reductase
   H+ + Monochlorobenzene + NADH + O2 => 3-Chloro-cis-1,2-dihydroxycyclohexa-3,5-diene + NAD+  (cytoplasm)
   Genes: KPNIH6_RS26840

15. cis-3-Chloro-2-propene-1-ol:NAD+ oxidoreductase
   cis-3-Chloro-2-propene-1-ol + NAD+ <=> cis-3-Chloroallyl aldehyde + H+ + NADH  (cytoplasm)
   Genes: WP_002901714.1 or WP_002886990.1 or KPNIH6_RS10815 or KPNIH6_RS14225 or WP_004151585.1 or KPNIH6_RS0128795 or WP_002901258.1 or WP_004151427.1 or KPNIH6_RS16115 or WP_004151164.1 or KPNIH6_RS05085 or KPNIH6_RS16495 or WP_002904422.1 or KPNIH6_RS18185

16. Cephalosporin-C acetylhdrolase
   Cephalosporin C + H2O <=> Acetate + Deacetylcephalosporin C + H+  (cytoplasm)
   Genes: WP_002883417.1

17. 9H-carbazole,NADH:oxygen oxidoreductase (2,3-hydroxylating)
   Carbazole + H+ + NADH + O2 => 2-Aminobiphenyl-2,3-diol + NAD+  (cytoplasm)
   Genes: KPNIH6_RS26840

18. Dibenzo-p-dioxin Reductase
   Dibenzo-p-dioxin + NADH + O2 => NAD+ + 2,2,3-Trihydroxydiphenylether  (cytoplasm)
   Genes: KPNIH6_RS26840

19. Malonyl-CoA:3,4-dichloroaniline N-malonyltransferase
   3,4-Dichloroaniline + Malonyl-CoA <=> N-(3,4-Dichlorophenyl)-malonamate + CoA  (cytoplasm)
   Genes: KPNIH6_RS14380 or WP_002906551.1

20. 1,4-Dichlorobenzene Reductase
   1,4-Dichlorobenzene + H+ + NADH + O2 => 3,6-Dichloro-cis-1,2-dihydroxycyclohexa-3,5-diene + NAD+  (cytoplasm)
   Genes: KPNIH6_RS26840

21. Dichloromethane chloride-lyase (chloride-hydrolysing)
   Dichloromethane + H2O <=> 2 Hydrochloric Acid + formaldehyde  (cytoplasm)
   Genes: WP_002883383.1 or KPNIH6_RS25715 or KPNIH6_RS05855

22. formaldehyde:NAD+ oxidoreductase (mycothiol-formylating)
   formaldehyde + Mycothiol + NAD+ <=> H+ + NADH + S-Formylmycothiol  (cytoplasm)
   Genes: KPNIH6_RS18535 or WP_002905425.1 or KPNIH6_RS09695 or WP_002913227.1 or WP_002920570.1

23. 5,6-dihydro-5-fluorouracil amidohydrolase
   5,6-Dihydro-5-fluorouracil + H2O <=> alpha-Fluoro-beta-ureidopropionic acid + H+  (cytoplasm)
   Genes: KPNIH6_RS16270 or KPNIH6_RS02680 or KPNIH6_RS00280 or KPNIH6_RS24410

24. Dibenzofuran Reductase
   Dibenzofuran + H+ + NADH + O2 => NAD+ + 2,2,3-Trihydroxybiphenyl  (cytoplasm)
   Genes: KPNIH6_RS26840

25. 5-deoxy-5-fluorocytidine aminohydrolase
   5-Deoxy-5-fluorocytidine + H2O + H+ <=> 5-Deoxy-5-fluorouridine + Ammonium  (cytoplasm)
   Genes: KPNIH6_RS23040

26. 2,5-Dioxopiperazine amidohydrolase
   2,5-Dioxopiperazine + H2O <=> Glycylglycine  (cytoplasm)
   Genes: WP_002904788.1

27. Ethylbenzene Reductase
   Ethylbenzene + H+ + NADH + O2 => cis-1,2-Dihydro-3-ethylcatechol + NAD+  (cytoplasm)
   Genes: KPNIH6_RS26840

28. Fluorobenzene Reductase: NADPH
   Fluorobenzene + H+ + NADH + O2 => 1-Fluorocyclohexadiene-cis,cis-1,2-diol + NAD+  (cytoplasm)
   Genes: KPNIH6_RS26840

29. Fluorobenzene Reductase: NADH
   Fluorobenzene + H+ + NADH + O2 => 4-Fluorocyclohexadiene-cis,cis-1,2-diol + NAD+  (cytoplasm)
   Genes: KPNIH6_RS26840

30. 4-formylbenzenesulfonate:NAD+ oxidoreductase
   4-Sulfobenzaldehyde + H2O + NAD+ <=> 4-Sulfobenzoate + 2 H+ + NADH  (cytoplasm)
   Genes: WP_004151217.1

31. ATP:5-fluorodeoxyuridine 5-phosphotransferase
   5-Fluorodeoxyuridine + ATP <=> 5-Fluorodeoxyuridine monophosphate + ADP  (cytoplasm)
   Genes: WP_002915158.1

32. fluorene,NADH:oxygen oxidoreductase
   Diphenylenemethane + H+ + NADH + O2 => Diphenylene carbinol + H2O + NAD+  (cytoplasm)
   Genes: KPNIH6_RS26840

33. ATP:5-fluorouridine 5-phosphotransferase
   5-Fluorouridine + ATP <=> 5-Fluorouridine monophosphate + ADP  (cytoplasm)
   Genes: KPNIH6_RS14855 or WP_004151082.1

34. 5-fluorouridine monophosphate:diphosphate phospho-alpha-D-ribosyl-transferase
   5-Fluorouracil + H+ + 5-Phospho-alpha-D-ribose 1-diphosphate <=> 5-Fluorouridine monophosphate + Diphosphate  (cytoplasm)
   Genes: WP_002913213.1 or KPNIH6_RS24015

35. ATP:guanidinoethyyl-methyl-phosphate phosphotransferase
   ATP + Guanidinoethyl methyl phosphate <=> ADP + H+ + N-Phosphoguanidinoethyl methyl phosphate  (cytoplasm)
   Genes: KPNIH6_RS23385

36. 4-Hydroxybenzoylformate carboxy-lyase
   4-Hydroxybenzoylformate + H+ <=> 4-Hydroxybenzaldehyde (iJN746) + CO2  (cytoplasm)
   Genes: KPNIH6_RS26850 or KPNIH6_RS09095

37. Trichloroethanol:NAD+ Oxidoreductase, EC 1.1.1.1
   Chloral Hydrate + H+ + NADH => Trichloroethanol + H2O + NAD+  (cytoplasm)
   Genes: KPNIH6_RS05085 or KPNIH6_RS16495 or WP_002904422.1 or KPNIH6_RS18185 or WP_004151427.1 or KPNIH6_RS16115 or WP_004151164.1 or WP_002901258.1 or WP_002886990.1 or KPNIH6_RS10815 or WP_002901714.1 or WP_004151585.1 or KPNIH6_RS14225 or KPNIH6_RS0128795
   KEGG R07105

38. 4-Hydroxymethylsalicylaldehyde: NAD+ Oxidoreductase
   2-Hydroxy-4-hydroxymethyl-benzaldehyde + H2O + NAD+ <=> 4-Hydroxymethylsalicylate + 2 H+ + NADH  (cytoplasm)
   Genes: WP_002913227.1 or WP_002920570.1 or KPNIH6_RS09695 or WP_002905425.1 or KPNIH6_RS18535

39. 1-Hydroxy-2-naphthaldehyde: NAD+ Oxidoreductase
   1-Hydroxy-2-naphthaldehyde + H2O + NAD+ <=> 1-Hydroxy-2-naphthoate + 2 H+ + NADH  (cytoplasm)
   Genes: WP_002920570.1 or WP_002913227.1 or KPNIH6_RS18535 or WP_002905425.1 or KPNIH6_RS09695

40. 2-hydroxy-6-oxocyclohexane-1-carbonyl-CoA hydrolase (decyclizing)
   6-Oxo-2-hydroxycyclohexane-1-carboxyl-CoA + H2O <=> 3-Hydroxypimelyl-CoA + H+  (cytoplasm)
   Genes: KPNIH6_RS10875 or WP_004151123.1

41. 6-oxocyclohex-1-ene-1-carbonyl-CoA hydrolase (decyclizing)
   6-Ketoxycyclohex-1-ene-1-carboxyl-CoA + 2 H2O <=> 3-Hydroxypimelyl-CoA + H+  (cytoplasm)
   Genes: KPNIH6_RS01980

42. 4-hydroxy-5-phenyltetrahydro-1,3-oxazin-2-one:NAD+ oxidoreductase
   4-Hydroxy-5-phenyltetrahydro-1,3-oxazin-2-one + NAD+ <=> 5-Phenyl-1,3-oxazinane-2,4-dione + H+ + NADH  (cytoplasm)
   Genes: WP_002901258.1 or KPNIH6_RS0128795 or WP_004151585.1 or KPNIH6_RS14225 or WP_002886990.1 or KPNIH6_RS10815 or WP_002901714.1 or KPNIH6_RS18185 or KPNIH6_RS05085 or WP_002904422.1 or KPNIH6_RS16495 or WP_004151164.1 or KPNIH6_RS16115 or WP_004151427.1

43. 3-Isopropylbut-3-enoyl-CoA thioesterase
   3-Isopropylbut-3-enoyl-CoA + H2O <=> 3-Isopropylbut-3-enoic acid + CoA + 2 H+  (cytoplasm)
   Genes: WP_004151123.1 or KPNIH6_RS10875

44. 4-isopropylbenzoate:oxygen 2,3-oxidoreductase
   H+ + NADH + O2 + p-Cumate => cis-2,3-Dihydroxy-2,3-dihydro-p-cumate + NAD+  (cytoplasm)
   Genes: KPNIH6_RS26840

45. 4-Isopropenyl-2-oxy-cyclohexanecarboxyl-CoA Hydrolase
   4-Isopropenyl-2-ketocyclohexane-1-carboxyl-CoA + H2O <=> 3-Isopropenylpimelyl-CoA + H+  (cytoplasm)
   Genes: KPNIH6_RS01980

46. 2-Ketocyclohexane-1-carboxyl-CoA Hydrolase
   2-Oxocyclohexane-1-carbonyl-CoA + H2O <=> 2 H+ + Pimeloyl-CoA  (cytoplasm)
   Genes: KPNIH6_RS10875 or WP_004151123.1

47. ATP:5-methyldeoxycytidine-5-phosphate phosphotransferase
   ATP + Deoxy-5-methylcytidylate <=> 5-Methyldeoxycytidine diphosphate + ADP  (cytoplasm)
   Genes: WP_002889306.1

48. 3-Methylsalicylaldehyde: NAD+ Oxidoreductase
   H2O + 2-Hydroxy-3-methylbenzaldehyde + NAD+ <=> 3-Methylsalicylate + 2 H+ + NADH  (cytoplasm)
   Genes: KPNIH6_RS09695 or KPNIH6_RS18535 or WP_002905425.1 or WP_002913227.1 or WP_002920570.1

49. narbomycin,reduced ferredoxin:oxygen oxidoreductase (pikromycin-forming)
   H+ + NADPH + Narbomycin + O2 => H2O + NADP+ + Pikromycin  (cytoplasm)
   Genes: WP_004151384.1

50. 1-Naphthaldehyde: NAD+ Oxidoreductase
   1-Naphthaldehyde + H2O + NAD+ <=> alpha-Naphthoic acid + 2 H+ + NADH  (cytoplasm)
   Genes: WP_002905425.1 or KPNIH6_RS18535 or KPNIH6_RS09695 or WP_002920570.1 or WP_002913227.1

51. 1-Naphthoate Reductase
   alpha-Naphthoic acid + H+ + NADH + O2 => cis-1,2-Dihydroxy-1,2-dihydro-8-carboxynaphthalene + NAD+  (cytoplasm)
   Genes: KPNIH6_RS26840

52. 2-Naphthaldehyde: NAD+ Oxidoreductase
   2-Naphthaldehyde + H2O + NAD+ <=> beta-Naphthoic acid + 2 H+ + NADH  (cytoplasm)
   Genes: WP_002913227.1 or WP_002920570.1 or WP_002905425.1 or KPNIH6_RS18535 or KPNIH6_RS09695

53. 6-Oxo-2-hydroxy-7-(4-chlorophenyl)-3,8,8-trichloroocta-2E,4E,7E-trienoate hydrolase
   6-Oxo-2-hydroxy-7-(4-chlorophenyl)-3,8,8-trichloroocta-2E,4E,7E- trienoate + H2O <=> 2-(4-Chlorophenyl)-3,3-dichloropropenoate + H+ + 2-Hydroxy-3-chloropenta-2,4-dienoate  (cytoplasm)
   Genes: KPNIH6_RS01980

54. o-Toluate Reductase
   2-Methylbenzoic acid + H+ + NADH + O2 => 1,2-Dihydroxy-6-methylcyclohexa-3,5-dienecarboxylate + NAD+  (cytoplasm)
   Genes: KPNIH6_RS26840

55. Penicillin hydrolase
   H2O + Penicillin <=> H+ + Penicilloic acid  (cytoplasm)
   Genes: KPNIH6_RS24410 or KPNIH6_RS00280 or KPNIH6_RS16270 or KPNIH6_RS02680

56. Penicillin G Hydrolase
   H2O + Penicillin G => Benzylpenicilloic acid + H+  (cytoplasm)
   Genes: KPNIH6_RS24410 or KPNIH6_RS16270 or KPNIH6_RS02680 or KPNIH6_RS00280

57. Paraoxon Hydrolase
   H2O + Paraoxon <=> 4-nitrophenolate + Diethylphosphoric acid + H+  (cytoplasm)
   Genes: WP_002923203.1 or KPNIH6_RS16690

58. Parathion Hydrolase
   H2O + Parathion <=> 4-nitrophenolate + Diethylthiophosphoric acid + H+  (cytoplasm)
   Genes: WP_002923203.1 or KPNIH6_RS16690

59. 2-phenyl-1,3-propanediol monocarbamate:NAD+ oxidoreductase
   2-Phenyl-1,3-propanediol monocarbamate + NAD+ <=> 3-Carbamoyl-2-phenylpropionaldehyde + H+ + NADH  (cytoplasm)
   Genes: WP_002904422.1 or KPNIH6_RS16495 or KPNIH6_RS05085 or KPNIH6_RS18185 or WP_004151427.1 or WP_004151164.1 or KPNIH6_RS16115 or WP_002901258.1 or WP_002901714.1 or WP_002886990.1 or KPNIH6_RS10815 or KPNIH6_RS14225 or KPNIH6_RS0128795 or WP_004151585.1

60. Styrene-oxide isomerase
   Styrene oxide <=> phenylacetaldehyde  (cytoplasm)
   Genes: WP_002915711.1

61. Styrene Reductase
   H+ + NADH + O2 + Styrene => NAD+ + Styrene cis-glycol  (cytoplasm)
   Genes: KPNIH6_RS26840

62. 1,2,4-Trichlorobenzene Reductase
   H+ + NADH + O2 + Trichlorobenzene A => NAD+ + 3,4,6-Trichloro-cis-1,2-dihydroxycyclohexa-3,5-diene  (cytoplasm)
   Genes: KPNIH6_RS26840

63. trans-3-Chloro-2-propene-1-ol:NAD+ oxidoreductase
   NAD+ + trans-3-Chloro-2-propene-1-ol <=> H+ + NADH + trans-3-Chloroallyl aldehyde  (cytoplasm)
   Genes: KPNIH6_RS0128795 or KPNIH6_RS14225 or WP_004151585.1 or WP_002886990.1 or WP_002901714.1 or KPNIH6_RS10815 or WP_002901258.1 or KPNIH6_RS16115 or WP_004151164.1 or WP_004151427.1 or KPNIH6_RS18185 or KPNIH6_RS16495 or WP_002904422.1 or KPNIH6_RS05085

64. toluene, ferredoxin:oxygen oxidoreductase
   Hydroxymethylbenzene|Phenylcarbinol|Phenylmethanol|Benzenemethanol|alpha-Hydroxytoluene|Benzyl alcohol + Oxidized ferredoxin + H2O <=> Reduced ferredoxin + O2 + Toluene  (cytoplasm)
   Genes: WP_004151219.1

65. 6-thioinosine 5-monophosphate:NAD+ oxidoreductase
   6-Thioinosine 5-monophosphate + H2O + NAD+ <=> 6-Thioxanthine 5-monophosphate + H+ + NADH  (cytoplasm)
   Genes: WP_004151980.1

66. toluene-4-sulfonate,NADH:oxygen oxidoreductase (3,4-hydroxylating, sulfite-forming)
   NADH + O2 + Toluene-4-sulfonate => 4-Methylcatechol + NAD+ + Sulfite  (cytoplasm)
   Genes: KPNIH6_RS26840

67. Toluate Reductase
   H+ + NADPH + O2 + Toluate => cis-1,2-Dihydroxy-4-methylcyclohexa-3,5-diene-1-carboxylate + NADP+  (cytoplasm)
   Genes: KPNIH6_RS26840

68. ATP:viomycin O-phosphotransferase
   ATP + Viomycin <=> ADP + H+ + O-Phosphoviomycin  (cytoplasm)
   Genes: WP_002884819.1 or KPNIH6_RS13925

Subsystem: Xenobiotics metabolism